One subsystem of Coproplasma_avistercoris_corn_gapFilled_adapted (ParkinsonLab/Chicken_microbiome), a genome-scale metabolic model of an organism or community that the file does not name: 18 reactions and 4 genes.

1. L-Leucine:2-oxoglutarate aminotransferase, EC 2.6.1.42
   2-Oxoglutarate + L-Leucine <=> L-Glutamate + 4MOP  (cytosol)
   Genes: k141_270_3933_2932

2. L-Valine:2-oxoglutarate aminotransferase, EC 2.6.1.42
   2-Oxoglutarate + L-Valine <=> L-Glutamate + 3-Methyl-2-oxobutanoate  (cytosol)
   Genes: k141_270_3933_2932

3. L-Isoleucine:2-oxoglutarate aminotransferase, EC 2.6.1.42
   2-Oxoglutarate + L-Isoleucine <=> L-Glutamate + 3MOP  (cytosol)
   Genes: k141_270_3933_2932

4. Butyryl-[acyl-carrier protein]:malonyl-CoA C-acyltransferase(decarboxylating, oxoacyl- and enoyl-reducing), EC 1.3.1.9
   H+ + NADH + But-2-enoyl-[acyl-carrier protein] => NAD + Butyryl-ACP  (cytosol)
   Genes: k141_355_377_1288

5. Tetradecanoyl-[acyl-carrier protein]:malonyl-CoA C-acyltransferase(decarboxylating, oxoacyl- and enoyl-reducing), EC 1.3.1.9
   H+ + NADH + (2E)-Tetradecenoyl-[acp] => NAD + Myristoyl-ACP  (cytosol)
   Genes: k141_355_377_1288

6. Dodecanoyl-[acyl-carrier protein]:malonyl-CoA C-acyltransferase(decarboxylating, oxoacyl- and enoyl-reducing), EC 1.3.1.9
   H+ + NADH + (2E)-Dodecenoyl-[acp] => NAD + Dodecanoyl-ACP  (cytosol)
   Genes: k141_355_377_1288

7. Dodecanoyl-[acyl-carrier-protein] hydrolase, EC 3.1.2.21
   H2O + Dodecanoyl-ACP => H+ + ddca + ACP  (cytosol)
   Genes: k141_546_185_2398 or k141_741_8727_6535

8. Octanoyl-[acyl-carrier protein]:malonyl-CoA C-acyltransferase(decarboxylating, oxoacyl- and enoyl-reducing), EC 1.3.1.9
   H+ + NADH + (2E)-Octenoyl-[acp] => NAD + Octanoyl-ACP  (cytosol)
   Genes: k141_355_377_1288

9. Hexanoyl-[acyl-carrier protein]:malonyl-CoA C-acyltransferase(decarboxylating, oxoacyl- and enoyl-reducing), EC 1.3.1.9
   H+ + NADH + (2E)-Hexenoyl-[acp] => NAD + Hexanoyl-ACP  (cytosol)
   Genes: k141_355_377_1288

10. Decanoyl-[acyl-carrier protein]:malonyl-CoA C-acyltransferase(decarboxylating, oxoacyl- and enoyl-reducing), EC 1.3.1.9
   H+ + NADH + (2E)-Decenoyl-[acp] => NAD + Decanoyl-ACP  (cytosol)
   Genes: k141_355_377_1288

11. Hexadecanoyl-[acyl-carrier protein]:malonyl-CoA C-acyltransferase(decarboxylating, oxoacyl- and enoyl-reducing), EC 1.3.1.9
   H+ + NADH + (2E)-Hexadecenoyl-[acp] => NAD + hexadecanoyl-acp  (cytosol)
   Genes: k141_355_377_1288

12. acyl-[acyl-carrier-protein]:NAD+ oxidoreductase, EC 1.3.1.9
   H+ + NADH + trans-2,3-Dehydroacyl-[acyl-carrier protein] => NAD + Acyl-[acyl-carrier protein]  (cytosol)
   Genes: k141_355_377_1288

13. rxn07579, EC 1.3.1.9
   H+ + NADH + (2E)-Octadecenoyl-[acp] => NAD + Stearoyl-[acyl-carrier protein]  (cytosol)
   Genes: k141_355_377_1288

14. enoyl-[acyl-carrier-protein] reductase (NADH) (n-C12:1), EC 1.3.1.9
   H+ + NADH + trans-3-cis-5-dodecenoyl-[acyl-carrier protein] <=> NAD + cis-dodec-5-enoyl-[acyl-carrier protein]  (cytosol)
   Genes: k141_355_377_1288

15. enoyl-[acyl-carrier-protein] reductase (NADH) (n-C14:1), EC 1.3.1.9
   H+ + NADH + trans-3-cis-7-myristoleoyl-[acyl-carrier protein] <=> NAD + Tetradecenoyl-ACP  (cytosol)
   Genes: k141_355_377_1288

16. trans hexadecenoyl-[acp] reductase, EC 1.3.1.9
   H+ + NADH + (2E)-Hexadecenoyl-[acp] => NAD + Palmitoyl-ACP  (cytosol)
   Genes: k141_355_377_1288

17. enoyl-[acyl-carrier-protein] reductase (NADH) (n-C16:1), EC 1.3.1.9
   H+ + NADH + trans-3-cis-9-palmitoleoyl-[acyl-carrier protein] <=> NAD + Hexadecenoyl-ACP  (cytosol)
   Genes: k141_355_377_1288

18. enoyl-[acyl-carrier-protein] reductase (NADH) (n-C18:1), EC 1.3.1.9
   H+ + NADH + trans-3-cis-11-vacceoyl-[acyl-carrier protein] <=> NAD + Octadecenoyl-ACP  (cytosol)
   Genes: k141_355_377_1288

Subsystem: anteiso-branched-chain fatty acid biosynthesis